AGORA 1.03 Bifidobacterium coryneforme DSM 20216: Tyrosine metabolism
Organism: Bifidobacterium coryneforme DSM 20216
6 reactions and 7 genes.

1. 3, 4-Dihydroxyphenylethyleneglycol:NAD+ Oxidoreductase (34DHOXPEGOX), EC 1.1.1.1
   3,4-Dihydroxymandelaldehyde + H+ + NADH <=> 3,4-Dihydroxyphenylethyleneglycol + NAD+  (cytosol)
   Genes: g.244860.CDS.1255 or g.244860.CDS.345

2. 3-Hydroxy-L-Tyrosine Carboxy-Lyase (3HLYTCL), EC 4.1.1.28
   L-dopa + H+ => CO2 + dopaminium(1+)  (cytosol)
   Genes: g.244860.CDS.952

3. Arogenate dehydrogenase (NAD+) (L_AROND)
   L-Arogenate + NAD+ <=> CO2 + NADH + L-tyrosine  (cytosol)
   Genes: g.244860.CDS.910

4. Arogenate dehydrogenase (NADP+) (L_ARONR)
   L-Arogenate + NADP+ <=> CO2 + NADPH + L-tyrosine  (cytosol)
   Genes: g.244860.CDS.910

5. L-Tyrosine Carboxy-Lyase (TYRCBOX), EC 4.1.1.25, 4.1.1.28
   H+ + L-tyrosine => CO2 + tyraminium  (cytosol)
   Genes: g.244860.CDS.952

6. Tyrosine Transaminase (TYRTA), EC 2.6.1.1, 2.6.1.5, 2.6.1.57
   2-Oxoglutarate + L-tyrosine <=> 3-(4-hydroxyphenyl)pyruvate + L-glutamate(1-)  (cytosol)
   Genes: g.244860.CDS.1103 or (g.244860.CDS.165 and g.244860.CDS.1338)